Pathway: Sulfur metabolism - Citrobacter sp. TBCP-5362
KEGG pathway ciq00920
Organism: Citrobacter sp. TBCP-5362 (Prokaryotes > Bacteria > Enterobacteria > Citrobacter)
Genes are placed on KEGG's reference pathway by orthology. The organism may not use every step.
Only part of this genome's gene assignments is listed here.
Class: Metabolism > Energy metabolism

Assimilatory sulfate reduction, sulfate => H2S (module M00176, partly present)
Step 1: Sulfate <=> Adenylyl sulfate. ATP + Sulfate <=> Diphosphate + Adenylyl sulfate (R00529, EC 2.7.7.4). Catalysed by sulfate adenylyltransferase subunit 1: cysN (FD428_04615); sulfate adenylyltransferase subunit 2: cysD (FD428_04610).
Step 2: Adenylyl sulfate => 3'-Phosphoadenylyl sulfate. ATP + Adenylyl sulfate <=> ADP + 3'-Phosphoadenylyl sulfate (R00509, EC 2.7.1.25). Catalysed by adenylylsulfate kinase: cysC (FD428_04620).
Step 3: 3'-Phosphoadenylyl sulfate => Sulfite. Thioredoxin + 3'-Phosphoadenylyl sulfate <=> Thioredoxin disulfide + Sulfite + Adenosine 3',5'-bisphosphate (R02021, EC 1.8.4.8). Catalysed by phosphoadenosine phosphosulfate reductase: cysH (FD428_04600).
Step 4: Sulfite <=> Hydrogen sulfide. Hydrogen sulfide + 3 NADP+ + 3 H2O <=> Sulfite + 3 NADPH + 3 H+ (R00858, EC 1.8.1.2). Catalysed by sulfite reductase (NADPH) flavoprotein alpha-component: cysJ (FD428_04585).

Further reactions
  L-Serine => O-Acetyl-L-serine. L-Serine + Acetyl-CoA <=> O-Acetyl-L-serine + CoA (R00586, EC 2.3.1.30). Catalysed by serine O-acetyltransferase: cysE (FD428_00570).
  3'-Phosphoadenylyl sulfate => Adenylyl sulfate. 3'-Phosphoadenylyl sulfate + H2O <=> Adenylyl sulfate + Orthophosphate (R00508, EC 3.1.3.7). Catalysed by 3'(2'), 5'-bisphosphate nucleotidase: cysQ (FD428_19025).
  O-Succinyl-L-homoserine + Hydrogen sulfide => Succinate + L-Homocysteine. O-Succinyl-L-homoserine + Hydrogen sulfide <=> L-Homocysteine + Succinate (R01288, EC 2.5.1.48). Catalysed by cystathionine gamma-synthase: metB (FD428_20600).
  Dimethyl sulfoxide => Dimethyl sulfide. Dimethyl sulfide + Menaquinone + H2O <=> Dimethyl sulfoxide + Menaquinol (R09501, EC 1.8.5.3). Catalysed by anaerobic dimethyl sulfoxide reductase subunit A: dmsA (FD428_13710); anaerobic dimethyl sulfoxide reductase subunit B: dmsB (FD428_11400), dmsB (FD428_13705).
  Thiosulfate => Sulfite. Thiosulfate + Cyanide ion <=> Sulfite + Thiocyanate (R01931, EC 2.8.1.1). Catalysed by thiosulfate/3-mercaptopyruvate sulfurtransferase: sseA (FD428_05920); thiosulfate sulfurtransferase: glpE (FD428_01500).
  L-Homoserine => O-Succinyl-L-homoserine. Succinyl-CoA + L-Homoserine <=> CoA + O-Succinyl-L-homoserine (R01777, EC 2.3.1.46). Catalysed by homoserine O-succinyltransferase/O-acetyltransferase: metA (FD428_20225).
  Taurine => Sulfite. Taurine + 2-Oxoglutarate + Oxygen <=> Sulfite + Aminoacetaldehyde + Succinate + CO2 (R05320, EC 1.14.11.17). Catalysed by taurine dioxygenase: tauD (FD428_16475).
  Alkanesulfonate => Sulfite. Alkanesulfonate + Reduced FMN + Oxygen <=> Aldehyde + FMN + Sulfite + H2O (R07210, EC 1.14.14.5). Catalysed by FMN reductase: ssuE (FD428_13335); alkanesulfonate monooxygenase: ssuD (FD428_13345).
  Methanesulfonic acid => Sulfite. Methanesulfonic acid + Reduced FMN + Oxygen <=> FMN + Sulfite + H2O + Formaldehyde (R10206, EC 1.14.14.34, 1.14.14.5). Catalysed by FMN reductase: ssuE; alkanesulfonate monooxygenase: ssuD.

Other genes on the map
  cysT (FD428_06395): sulfate/thiosulfate transport system permease protein [K02046]
  tauB (FD428_16485): taurine transport system ATP-binding protein [K10831; EC 7.6.2.7]
  ssuB (FD428_13355): aliphatic sulfonates ABC transporter ATP-binding protein [K15555; EC 7.6.2.14]
  FD428_20700: sulfate ABC transporter substrate-binding protein [K23163]

Modules complete in this genome
  Cysteine biosynthesis, serine => cysteine (M00021)
